A KEGG organism pathway
Organism: Corynebacterium urealyticum DSM 7109 (Prokaryotes > Bacteria > Actinomycetota > Corynebacterium)
Projected from a reference pathway through KEGG orthologs, so not all of it need apply to this organism.

[Reaction sequence 1]
1. UDP <=> dUDP. dUDP + Thioredoxin disulfide + H2O <=> Thioredoxin + UDP (R02018, EC 1.17.4.1). Catalysed by ribonucleoside-diphosphate reductase alpha chain: cu1481.
2. dUDP <=> dUTP. ATP + dUDP <=> ADP + dUTP (R02331, EC 2.7.4.6). Catalysed by nucleoside-diphosphate kinase: cu1371.
3. dUTP => dUMP. dUTP + H2O <=> dUMP + Diphosphate (R02100, EC 3.6.1.23). Catalysed by dUTP diphosphatase: cu0906.
4. dUMP => dTMP. dUMP + 5,10-Methylenetetrahydrofolate <=> Dihydrofolate + dTMP (R02101, EC 2.1.1.45). Catalysed by thymidylate synthase: cu1520. Alternatively: 5,10-Methylenetetrahydrofolate + dUMP + NADPH + H+ <=> Tetrahydrofolate + dTMP + NADP+ (R06613, EC 2.1.1.148). Catalysed by thymidylate synthase (FAD): cu0861.
5. dTMP => dTDP. ATP + dTMP <=> ADP + dTDP (R02094, EC 2.7.4.9). Catalysed by dTMP kinase: cu0479.
6. dTDP <=> dTTP. ATP + dTDP <=> ADP + dTTP (R02093, EC 2.7.4.6). Catalysed by nucleoside-diphosphate kinase: cu1371.

[Reaction sequence 2]
1. IMP => Xanthosine 5'-phosphate. IMP + NAD+ + H2O <=> Xanthosine 5'-phosphate + NADH + H+ (R01130, EC 1.1.1.205). Catalysed by IMP dehydrogenase: cu0396.
2. Xanthosine 5'-phosphate => GMP. ATP + Xanthosine 5'-phosphate + Ammonia <=> AMP + Diphosphate + GMP (R01230, EC 6.3.5.2). Catalysed by GMP synthase (glutamine-hydrolysing): cu0401. Alternatively: ATP + Xanthosine 5'-phosphate + L-Glutamine + H2O <=> AMP + Diphosphate + GMP + L-Glutamate (R01231, EC 6.3.5.2). Catalysed by GMP synthase (glutamine-hydrolysing): cu0401.
3. GMP <=> GDP. ATP + GMP <=> ADP + GDP (R00332, EC 2.7.4.8). Catalysed by guanylate kinase: cu0972.
4. GDP <=> GTP. ATP + GDP <=> ADP + GTP (R00330, EC 2.7.4.6). Catalysed by nucleoside-diphosphate kinase: cu1371.

[Reaction sequence 3]
1. IMP => N6-(1,2-Dicarboxyethyl)-AMP. GTP + IMP + L-Aspartate <=> GDP + Orthophosphate + N6-(1,2-Dicarboxyethyl)-AMP (R01135, EC 6.3.4.4). Catalysed by adenylosuccinate synthase: cu1780.
2. N6-(1,2-Dicarboxyethyl)-AMP => AMP. N6-(1,2-Dicarboxyethyl)-AMP <=> Fumarate + AMP (R01083, EC 4.3.2.2). Catalysed by adenylosuccinate lyase: cu1629.
3. AMP <=> ADP. ATP + AMP <=> 2 ADP (R00127, EC 2.7.4.3). Catalysed by adenylate kinase: cu0355.
4. ADP <=> ATP. ATP + NDP <=> ADP + Nucleoside triphosphate (R00331, EC 2.7.4.6). Catalysed by nucleoside-diphosphate kinase: cu1371.

[Reaction sequence 4]
1. ADP => dADP. dADP + Thioredoxin disulfide + H2O <=> Thioredoxin + ADP (R02017, EC 1.17.4.1). Catalysed by ribonucleoside-diphosphate reductase alpha chain: cu1481.
2. dADP <=> dATP. ATP + dADP <=> ADP + dATP (R01137, EC 2.7.4.6). Catalysed by nucleoside-diphosphate kinase: cu1371.
3. New starting compound: GDP => dGDP. dGDP + Thioredoxin disulfide + H2O <=> GDP + Thioredoxin (R02019, EC 1.17.4.1). Catalysed by ribonucleoside-diphosphate reductase alpha chain: cu1481.
4. dGDP <=> dGTP. ATP + dGDP <=> ADP + dGTP (R01857, EC 2.7.4.6). Catalysed by nucleoside-diphosphate kinase: cu1371.
5. New starting compound: CDP => dCDP. dCDP + Thioredoxin disulfide + H2O <=> Thioredoxin + CDP (R02024, EC 1.17.4.1). Catalysed by ribonucleoside-diphosphate reductase alpha chain: cu1481.
6. dCDP <=> dCTP. ATP + dCDP <=> ADP + dCTP (R02326, EC 2.7.4.6). Catalysed by nucleoside-diphosphate kinase: cu1371.
7. New starting compound: UDP <=> dUDP. Reaction R02018 (cu1481), as in step 1 of reaction sequence 1.
8. dUDP <=> dUTP. Reaction R02331 (cu1371), as in step 2 of reaction sequence 1.

[Reaction sequence 5 (genes listed for only part of it)]
1. UMP <=> UDP. ATP + UMP <=> ADP + UDP (R00158, EC 2.7.4.22). Catalysed by uridylate kinase: cu0820.
2. UDP <=> UTP. ATP + UDP <=> ADP + UTP (R00156, EC 2.7.4.6). Catalysed by nucleoside-diphosphate kinase: cu1371.
3. UTP => CTP. Reaction R00571 or R00573. No gene is listed for this step.
4. CTP <=> CDP. ATP + CDP <=> ADP + CTP (R00570, EC 2.7.4.6). Catalysed by nucleoside-diphosphate kinase: cu1371.

[Further reactions]
* Adenosine => Inosine. Adenosine + H2O <=> Inosine + Ammonia (R01560, EC 3.5.4.4). Catalysed by adenosine deaminase: cu0431; purine-nucleoside/S-methyl-5'-thioadenosine phosphorylase / adenosine deaminase: cu1201.
* Inosine <=> Hypoxanthine. Inosine + Orthophosphate <=> Hypoxanthine + alpha-D-Ribose 1-phosphate (R01863, EC 2.4.2.1). Catalysed by purine-nucleoside phosphorylase: cu0441; purine-nucleoside/S-methyl-5'-thioadenosine phosphorylase / adenosine deaminase: cu1201.
* Guanosine <=> Guanine. Guanosine + Orthophosphate <=> Guanine + alpha-D-Ribose 1-phosphate (R02147, EC 2.4.2.1). Catalysed by purine-nucleoside phosphorylase: cu0441; purine-nucleoside/S-methyl-5'-thioadenosine phosphorylase / adenosine deaminase: cu1201.
* Adenine <=> AMP. AMP + Diphosphate <=> Adenine + 5-Phospho-alpha-D-ribose 1-diphosphate (R00190, EC 2.4.2.7). Catalysed by adenine phosphoribosyltransferase: cu0942.
* Hypoxanthine => IMP. IMP + Diphosphate <=> Hypoxanthine + 5-Phospho-alpha-D-ribose 1-diphosphate (R01132, EC 2.4.2.8). Catalysed by hypoxanthine phosphoribosyltransferase: cu1703.
* dGTP => Deoxyguanosine. dGTP + H2O <=> Deoxyguanosine + Triphosphate (R01856, EC 3.1.5.1). Catalysed by dGTPase: cu1320.
* Deoxyguanosine <=> Guanine. Deoxyguanosine + Orthophosphate <=> Guanine + 2-Deoxy-D-ribose 1-phosphate (R01969, EC 2.4.2.1). Catalysed by purine-nucleoside phosphorylase: cu0441.
* Guanine => GMP. GMP + Diphosphate <=> Guanine + 5-Phospho-alpha-D-ribose 1-diphosphate (R01229, EC 2.4.2.8). Catalysed by hypoxanthine phosphoribosyltransferase: cu1703.
* dGMP <=> dGDP. ATP + dGMP <=> ADP + dGDP (R02090, EC 2.7.4.8). Catalysed by guanylate kinase: cu0972.
* Uracil => UMP. UMP + Diphosphate <=> Uracil + 5-Phospho-alpha-D-ribose 1-diphosphate (R00966, EC 2.4.2.9). Catalysed by uracil phosphoribosyltransferase: cu0439; pyrimidine operon attenuation protein / uracil phosphoribosyltransferase: cu0965.
* Uridine => Uracil. Uridine + H2O <=> Uracil + D-Ribose (R01080, EC 3.2.2.3). Catalysed by inosine/uridine nucleosidase: cu2003.
* dUMP => dUDP. ATP + dUMP <=> ADP + dUDP (R02098, EC 2.7.4.9). Catalysed by dTMP kinase: cu0479.
* dCTP => dUTP. dCTP + H2O <=> dUTP + Ammonia (R02325, EC 3.5.4.13). Catalysed by dCTP deaminase: cu1837.
* dTTP => dTMP. dTTP + H2O <=> dTMP + Diphosphate (R11323, EC 3.6.1.-). Catalysed by nucleoside triphosphate pyrophosphatase: cu0449.
* Inosine => Hypoxanthine. Inosine + H2O <=> Hypoxanthine + D-Ribose (R01770, EC 3.2.2.1, 3.2.2.2). Catalysed by purine nucleosidase: cu1768; inosine/uridine nucleosidase: cu2003.
* Adenosine => Adenine. Adenosine + H2O <=> Adenine + D-Ribose (R01245, EC 3.2.2.1). Catalysed by purine nucleosidase: cu1768.
* Adenosine <=> Adenine. Adenosine + Orthophosphate <=> Adenine + alpha-D-Ribose 1-phosphate (R01561, EC 2.4.2.1). Catalysed by purine-nucleoside phosphorylase: cu0441; purine-nucleoside/S-methyl-5'-thioadenosine phosphorylase / adenosine deaminase: cu1201.
* Xanthine => Xanthosine 5'-phosphate. Xanthosine 5'-phosphate + Diphosphate <=> Xanthine + 5-Phospho-alpha-D-ribose 1-diphosphate (R02142, EC 2.4.2.8). Catalysed by hypoxanthine phosphoribosyltransferase: cu1703.
* Xanthosine => Xanthine. Xanthosine + H2O <=> Xanthine + D-Ribose (R02143, EC 3.2.2.1). Catalysed by purine nucleosidase: cu1768.
* Xanthosine <=> Xanthine. Xanthosine + Orthophosphate <=> Xanthine + alpha-D-Ribose 1-phosphate (R02297, EC 2.4.2.1). Catalysed by purine-nucleoside phosphorylase: cu0441.
* ATP => dATP. ATP + Formate <=> dATP + CO2 + H2O (R11634, EC 1.1.98.6). Catalysed by ribonucleoside-triphosphate reductase (formate): nrdD (cu0305).
* GTP => dGTP. GTP + Formate <=> dGTP + CO2 + H2O (R11633, EC 1.1.98.6). Catalysed by ribonucleoside-triphosphate reductase (formate): nrdD.
* UTP => UMP. UTP + H2O <=> UMP + Diphosphate (R00662, EC 3.6.1.-). Catalysed by nucleoside triphosphate pyrophosphatase: cu0449.
* UTP => dUTP. UTP + Formate <=> dUTP + CO2 + H2O (R11635, EC 1.1.98.6). Catalysed by ribonucleoside-triphosphate reductase (formate): nrdD.
* CTP => CMP. CTP + H2O <=> CMP + Diphosphate (R00515, EC 3.6.1.-). Catalysed by nucleoside triphosphate pyrophosphatase: cu0449.
* CTP => dCTP. CTP + Formate <=> dCTP + CO2 + H2O (R11636, EC 1.1.98.6). Catalysed by ribonucleoside-triphosphate reductase (formate): nrdD.
* Guanosine => Guanine. Guanosine + H2O <=> Guanine + D-Ribose (R01677, EC 3.2.2.1). Catalysed by purine nucleosidase: cu1768.
* XTP => Xanthosine 5'-phosphate. XTP + H2O <=> Xanthosine 5'-phosphate + Diphosphate (R02720, EC 3.6.1.66). Catalysed by XTP/dITP diphosphohydrolase: cu1465.
* dIDP <=> dITP. ATP + dIDP <=> ADP + dITP (R03530, EC 2.7.4.6). Catalysed by nucleoside-diphosphate kinase: cu1371.
* dITP => 2'-Deoxyinosine 5'-phosphate. dITP + H2O <=> 2'-Deoxyinosine 5'-phosphate + Diphosphate (R03531, EC 3.6.1.66). Catalysed by XTP/dITP diphosphohydrolase: cu1465.
* Deoxyinosine <=> Hypoxanthine. Deoxyinosine + Orthophosphate <=> Hypoxanthine + 2-Deoxy-D-ribose 1-phosphate (R02748, EC 2.4.2.1). Catalysed by purine-nucleoside phosphorylase: cu0441.
* IDP <=> ITP. ATP + IDP <=> ADP + ITP (R00722, EC 2.7.4.6). Catalysed by nucleoside-diphosphate kinase: cu1371.
* dAMP <=> dADP. ATP + dAMP <=> ADP + dADP (R01547, EC 2.7.4.3). Catalysed by adenylate kinase: cu0355.
* Deoxyadenosine => Deoxyinosine. Deoxyadenosine + H2O <=> Deoxyinosine + Ammonia (R02556, EC 3.5.4.4). Catalysed by adenosine deaminase: cu0431.
* Deoxyadenosine <=> Adenine. Deoxyadenosine + Orthophosphate <=> Adenine + 2-Deoxy-D-ribose 1-phosphate (R02557, EC 2.4.2.1). Catalysed by purine-nucleoside phosphorylase: cu0441.

This pathway is Nucleotide metabolism - Corynebacterium urealyticum DSM 7109.
KEGG pathway cur01232
Class: Pathway map

[Modules complete in this genome]
* Adenine ribonucleotide biosynthesis, IMP => ADP,ATP (M00049)
* Guanine ribonucleotide biosynthesis, IMP => GDP,GTP (M00050)
* Pyrimidine deoxyribonucleotide biosynthesis, UDP => dTTP (M00938)
